One subsystem of filtered-Reactions.tbl (DriesClose/Validation-PaRMMoSaHN), a genome-scale metabolic model of an organism or community that the file does not name: 3 reactions and 1 gene.

1. ATP:choline phosphotransferase, EC 2.7.1.32
   ATP + Choline → H+ + ADP + Phosphocholine  (cytosol)
   Genes: HFBJIN_23840
   KEGG R01021; MetaNetX MNXR96702

2. CTP:choline-phosphate cytidylyltransferase, EC 2.7.7.15
   CTP + Phosphocholine ⇌ PPi + CDPcholine  (cytosol)
   Genes: HFBJIN_23840
   KEGG R01890; MetaNetX MNXR96686

3. CTP:choline-phosphate cytidylyltransferase, EC 2.7.7.15
   CTP + 2-Trimethylaminoethylphosphonate ⇌ PPi + CMP-2-trimethylaminoethylphosphonate  (cytosol)
   Genes: HFBJIN_23840
   KEGG R02590; MetaNetX MNXR107600

Subsystem: phosphatidylcholine biosynthesis I